One subsystem of AGORA2 Lactobacillus ruminis DSM 20403 NBRC 102161, a genome-scale metabolic model of Lactobacillus ruminis DSM 20403 NBRC 102161, version 2.01: 3 reactions and 2 genes.
Reactions are grouped by the subsystem they have in other AGORA2 strains.

- Dimethylallyl diphosphate + Isopentenyl diphosphate => Geranyl diphosphate + Diphosphate in the cytoplasm. Dimethylallyltranstransferase (EC 2.5.1.1), encoded by unknown gene and LRU01S_RS06890 and unknown genes. Rhea 22411; KEGG R01658; MetaNetX MNXR97512.
- Geranyl diphosphate + Isopentenyl diphosphate => Farnesyl diphosphate + Diphosphate in the cytoplasm. Geranyltranstransferase (EC 2.5.1.10), encoded by LRU01S_RS06890 and unknown genes. Rhea 19364; KEGG R02003; MetaNetX MNXR99634.
- Farnesyl diphosphate + Isopentenyl diphosphate => Diphosphate + trans,trans,cis-Geranylgeranyl diphosphate in the cytoplasm. Farnesyltranstransferase (Trans, Trans, Cis-Geranylgeranyl Diphosphate-Generating) (EC 2.5.1.-), encoded by LRU01S_RS04910. MetaNetX MNXR99666.

Subsystem: Cholesterol metabolism